oleate biosynthesis IV (anaerobic) in an organism or community that the file does not name
Subsystem of filtered-Reactions.tbl (DriesClose/Validation-PaRMMoSaHN), a genome-scale metabolic model of an organism or community that the file does not name. It holds 45 reactions and 6 genes.

reaction | equation | compartment | EC | gene rule | PMID
Dodecanoyl-[acyl-carrier protein]:malonyl-CoA C-acyltransferase(decarboxylating, oxoacyl- and enoyl-reducing) | H+ + NADH + (2E)-Dodecenoyl-[acp] -> NAD + Dodecanoyl-ACP | cytosol | 1.3.1.9 | MAHDIM_03195 or MAHDIM_04390 | -
dodecanoyl-[acyl-carrier-protein]:malonyl-[acyl-carrier-protein] C-acyltransferase (decarboxylating) | H+ + Dodecanoyl-ACP + Malonyl-acyl-carrierprotein- -> CO2 + 3-oxotetradecanoyl-acp + ACP | cytosol | 2.3.1.180 | MAHDIM_04390 or MAHDIM_04605 or MAHDIM_04625 | -
(3R)-3-Hydroxybutanoyl-[acyl-carrier-protein] hydro-lyase | (R)-3-Hydroxybutanoyl-[acyl-carrier protein] -> H2O + But-2-enoyl-[acyl-carrier protein] | cytosol | 4.2.1.59, 4.2.1.58, 4.2.1.60, 4.2.1.61 | MAHDIM_03190 or MAHDIM_04635 | -
Butyryl-[acyl-carrier protein]:malonyl-CoA C-acyltransferase(decarboxylating, oxoacyl- and enoyl-reducing) | H+ + NADH + But-2-enoyl-[acyl-carrier protein] -> NAD + Butyryl-ACP | cytosol | 1.3.1.9 | MAHDIM_03195 or MAHDIM_04390 | -
butyryl-[acyl-carrier protein]:malonyl-[acyl-carrier-protein] C-acyltransferase (decarboxylating) | H+ + Butyryl-ACP + Malonyl-acyl-carrierprotein- -> CO2 + 3-Oxohexanoyl-[acp] + ACP | cytosol | 2.3.1.180 | MAHDIM_04390 or MAHDIM_04605 or MAHDIM_04625 | -
3-hydroxyacyl-[acyl-carrier-protein] dehydratase (n-C4:0) | (R)-3-Hydroxyacyl-[acyl-carrier protein] <-> H2O + But-2-enoyl-[acyl-carrier protein] | cytosol | 4.2.1.59, 4.2.1.58, 4.2.1.60, 4.2.1.61 | MAHDIM_03190 or MAHDIM_04635 | -
(3R)-3-Hydroxybutanoyl-[acyl-carrier-protein] hydro-lyase | D-3-Hydroxyhexanoyl-[acp] <-> H2O + (2E)-Hexenoyl-[acp] | cytosol | 4.2.1.59, 4.2.1.58, 4.2.1.60, 4.2.1.61 | MAHDIM_03190 or MAHDIM_04390 or MAHDIM_04635 | -
Hexanoyl-[acyl-carrier protein]:malonyl-CoA C-acyltransferase(decarboxylating, oxoacyl- and enoyl-reducing) | H+ + NADH + (2E)-Hexenoyl-[acp] -> NAD + Hexanoyl-ACP | cytosol | 1.3.1.9 | MAHDIM_03195 or MAHDIM_04390 | -
hexanoyl-[acyl-carrier protein]:malonyl-[acyl-carrier-protein] C-acyltransferase (decarboxylating) | H+ + Hexanoyl-ACP + Malonyl-acyl-carrierprotein- -> CO2 + 3-oxooctanoyl-acp + ACP | cytosol | 2.3.1.180 | MAHDIM_04390 or MAHDIM_04605 or MAHDIM_04625 | -
(3R)-3-Hydroxypalmitoyl-[acyl-carrier-protein] hydro-lyase | R-3-hydroxypalmitoyl-acyl-carrierprotein- <-> H2O + (2E)-Hexadecenoyl-[acp] | cytosol | 4.2.1.59, 4.2.1.58, 4.2.1.60, 4.2.1.61 | MAHDIM_03190 or MAHDIM_04390 or MAHDIM_04635 | -
Hexadecanoyl-[acyl-carrier protein]:malonyl-CoA C-acyltransferase(decarboxylating, oxoacyl- and enoyl-reducing) | H+ + NADH + (2E)-Hexadecenoyl-[acp] -> NAD + hexadecanoyl-acp | cytosol | 1.3.1.9 | MAHDIM_03195 or MAHDIM_04390 | -
trans hexadecenoyl-[acp] reductase | H+ + NADH + (2E)-Hexadecenoyl-[acp] -> NAD + Palmitoyl-ACP | cytosol | 1.3.1.9 | MAHDIM_03195 | -
3-oxoacyl-[acyl-carrier-protein] synthase (n-C18:0) | H+ + Malonyl-acyl-carrierprotein- + Palmitoyl-ACP -> CO2 + ACP + 3-Oxooctadecanoyl-[acyl-carrier protein] | cytosol | 2.3.1.179, 2.3.1.41 | MAHDIM_04625 | -
(3R)-3-Hydroxybutanoyl-[acyl-carrier-protein] hydro-lyase | (R)-3-Hydroxydecanoyl-[acyl-carrier protein] <-> H2O + (2E)-Decenoyl-[acp] | cytosol | 4.2.1.59, 4.2.1.58, 4.2.1.60, 4.2.1.61 | MAHDIM_03190 or MAHDIM_04390 or MAHDIM_04635 | -
Decanoyl-[acyl-carrier protein]:malonyl-CoA C-acyltransferase(decarboxylating, oxoacyl- and enoyl-reducing) | H+ + NADH + (2E)-Decenoyl-[acp] -> NAD + Decanoyl-ACP | cytosol | 1.3.1.9 | MAHDIM_03195 or MAHDIM_04390 | -
Decanoyl-[acyl-carrier protein]:malonyl-[acyl-carrier-protein] C-acyltransferase (decarboxylating) | H+ + Decanoyl-ACP + Malonyl-acyl-carrierprotein- -> CO2 + 3-oxododecanoyl-acp + ACP | cytosol | 2.3.1.180 | MAHDIM_04390 or MAHDIM_04605 or MAHDIM_04625 | -
(3R)-3-Hydroxybutanoyl-[acyl-carrier-protein] hydro-lyase | (R)-3-Hydroxyoctanoyl-[acyl-carrier protein] -> H2O + (2E)-Octenoyl-[acp] | cytosol | 4.2.1.59, 4.2.1.58, 4.2.1.60, 4.2.1.61 | MAHDIM_03190 or MAHDIM_04390 or MAHDIM_04635 | -
Octanoyl-[acyl-carrier protein]:malonyl-CoA C-acyltransferase(decarboxylating, oxoacyl- and enoyl-reducing) | H+ + NADH + (2E)-Octenoyl-[acp] -> NAD + Octanoyl-ACP | cytosol | 1.3.1.9 | MAHDIM_03195 or MAHDIM_04390 | -
Octanoyl-[acyl-carrier protein]:malonyl-[acyl-carrier-protein] C-acyltransferase (decarboxylating) | H+ + Octanoyl-ACP + Malonyl-acyl-carrierprotein- -> CO2 + 3-oxodecanoyl-acp + ACP | cytosol | 2.3.1.180 | MAHDIM_04390 or MAHDIM_04605 or MAHDIM_04625 | -
(3R)-3-Hydroxypalmitoyl-[acyl-carrier-protein] hydro-lyase | HMA <-> H2O + (2E)-Tetradecenoyl-[acp] | cytosol | 4.2.1.59, 4.2.1.58, 4.2.1.60, 4.2.1.61 | MAHDIM_03190 or MAHDIM_04390 or MAHDIM_04635 | -
Tetradecanoyl-[acyl-carrier protein]:malonyl-CoA C-acyltransferase(decarboxylating, oxoacyl- and enoyl-reducing) | H+ + NADH + (2E)-Tetradecenoyl-[acp] -> NAD + Myristoyl-ACP | cytosol | 1.3.1.9 | MAHDIM_03195 or MAHDIM_04390 | -
Tetradecanoyl-[acyl-carrier protein]:malonyl-[acyl-carrier-protein] C-acyltransferase (decarboxylating) | H+ + Myristoyl-ACP + Malonyl-acyl-carrierprotein- -> CO2 + 3-oxohexadecanoyl-acp + ACP | cytosol | 2.3.1.180 | MAHDIM_04390 or MAHDIM_04605 or MAHDIM_04625 | -
acyl-[acyl-carrier-protein]:NAD+ oxidoreductase | H+ + NADH + trans-2,3-Dehydroacyl-[acyl-carrier protein] -> NAD + Acyl-[acyl-carrier protein] | cytosol | 1.3.1.9 | MAHDIM_03195 | -
(3R)-3-Hydroxypalmitoyl-[acyl-carrier protein] hydro-lyase | R-3-hydroxypalmitoyl-acyl-carrierprotein- <-> H2O + 2-Hexadecenoyl-[acyl-carrier protein] | cytosol | 4.2.1.59, 4.2.1.58, 4.2.1.60, 4.2.1.61 | MAHDIM_03190 or MAHDIM_04635 | -
rxn07579 | H+ + NADH + (2E)-Octadecenoyl-[acp] -> NAD + Stearoyl-[acyl-carrier protein] | cytosol | 1.3.1.9 | MAHDIM_03195 | -
3-hydroxyacyl-[acyl-carrier-protein] dehydratase (n-C12:1) | (R)-3-hydroxy-cis-dodec-5-enoyl-[acyl-carrier protein] -> H2O + trans-3-cis-5-dodecenoyl-[acyl-carrier protein] | cytosol | 4.2.1.59, 4.2.1.58, 4.2.1.60, 4.2.1.61 | MAHDIM_03190 or MAHDIM_04635 | -
enoyl-[acyl-carrier-protein] reductase (NADH) (n-C12:1) | H+ + NADH + trans-3-cis-5-dodecenoyl-[acyl-carrier protein] <-> NAD + cis-dodec-5-enoyl-[acyl-carrier protein] | cytosol | 1.3.1.9 | MAHDIM_03195 | -
3-oxoacyl-[acyl-carrier-protein] synthase (n-C14:1) | H+ + Malonyl-acyl-carrierprotein- + cis-dodec-5-enoyl-[acyl-carrier protein] -> CO2 + ACP + 3-oxo-cis-myristol-7-eoyl-[acyl-carrier protein] | cytosol | 2.3.1.179, 2.3.1.41 | MAHDIM_04625 | -
3-hydroxyacyl-[acyl-carrier-protein] dehydratase (n-C14:1) | (R)-3-hydroxy-cis-myristol-7-eoyl-[acyl-carrier protein] -> H2O + trans-3-cis-7-myristoleoyl-[acyl-carrier protein] | cytosol | 4.2.1.59, 4.2.1.58, 4.2.1.60, 4.2.1.61 | MAHDIM_03190 or MAHDIM_04635 | -
enoyl-[acyl-carrier-protein] reductase (NADH) (n-C14:1) | H+ + NADH + trans-3-cis-7-myristoleoyl-[acyl-carrier protein] <-> NAD + Tetradecenoyl-ACP | cytosol | 1.3.1.9 | MAHDIM_03195 | -
3-oxoacyl-[acyl-carrier-protein] synthase (n-C16:1) | H+ + Malonyl-acyl-carrierprotein- + Tetradecenoyl-ACP -> CO2 + ACP + 3-oxo-cis-palm-9-eoyl-[acyl-carrier protein] | cytosol | 2.3.1.179, 2.3.1.41 | MAHDIM_04625 | -
3-hydroxyacyl-[acyl-carrier-protein] dehydratase (n-C16:1) | (R)-3-hydroxy-cis-palm-9-eoyl-[acyl-carrier protein] -> H2O + trans-3-cis-9-palmitoleoyl-[acyl-carrier protein] | cytosol | 4.2.1.59, 4.2.1.58, 4.2.1.60, 4.2.1.61 | MAHDIM_03190 or MAHDIM_04635 | -
enoyl-[acyl-carrier-protein] reductase (NADH) (n-C16:1) | H+ + NADH + trans-3-cis-9-palmitoleoyl-[acyl-carrier protein] <-> NAD + Hexadecenoyl-ACP | cytosol | 1.3.1.9 | MAHDIM_03195 | -
3-oxoacyl-[acyl-carrier-protein] synthase (n-C18:1) | H+ + Malonyl-acyl-carrierprotein- + Hexadecenoyl-ACP -> CO2 + ACP + 3-oxo-cis-vacc-11-enoyl-[acyl-carrier protein] | cytosol | 2.3.1.179, 2.3.1.41 | MAHDIM_04625 | -
3-hydroxyacyl-[acyl-carrier-protein] dehydratase (n-C18:0) | R-3-Hydroxyoctadecanoyl-acyl-carrierprotein- -> H2O + trans-octadec-2-enoyl-[acyl-carrier protein] | cytosol | 4.2.1.59, 4.2.1.58, 4.2.1.60, 4.2.1.61 | MAHDIM_03190 or MAHDIM_04635 | -
3-hydroxyacyl-[acyl-carrier-protein] dehydratase (n-C18:1) | (R)-3-hydroxy-cis-vacc-11-enoyl-[acyl-carrier protein] -> H2O + trans-3-cis-11-vacceoyl-[acyl-carrier protein] | cytosol | 4.2.1.59, 4.2.1.58, 4.2.1.60, 4.2.1.61 | MAHDIM_03190 or MAHDIM_04635 | -
enoyl-[acyl-carrier-protein] reductase (NADH) (n-C18:1) | H+ + NADH + trans-3-cis-11-vacceoyl-[acyl-carrier protein] <-> NAD + Octadecenoyl-ACP | cytosol | 1.3.1.9 | MAHDIM_03195 | -
3-oxoacyl-[acyl-carrier-protein] synthase (n-C12:1) | H+ + Malonyl-acyl-carrierprotein- + cis-dec-3-enoyl-[acyl-carrier protein] -> CO2 + ACP + 3-oxo-cis-dodec-5-enoyl-[acyl-carrier protein] | cytosol | 2.3.1.179, 2.3.1.41 | MAHDIM_04625 | -
b-ketoacyl synthetase (Iso-C14:0) | 12 H+ + 8 NADPH + 4 Malonyl-acyl-carrierprotein- + Iso-C6:0 ACP -> 4 H2O + 4 CO2 + 8 NADP + 4 ACP + Iso-C14:0 ACP | cytosol | 2.3.1.179, 2.3.1.41 | MAHDIM_04625 | -
b-ketoacyl synthetase (Iso-C15:0) | 12 H+ + 8 NADPH + 4 Malonyl-acyl-carrierprotein- + Iso-C7:0 ACP -> 4 H2O + 4 CO2 + 8 NADP + 4 ACP + iso-C15:0 ACP | cytosol | 2.3.1.179, 2.3.1.41 | MAHDIM_04625 | -
b-ketoacyl synthetase (C15:0) | 15 H+ + 10 NADPH + 5 Malonyl-acyl-carrierprotein- + Fatty Acid (n-C5:0 ACP) -> 5 H2O + 5 CO2 + 10 NADP + 5 ACP + pentadecanoyl-ACP (n-C15:0ACP) | cytosol | 2.3.1.179, 2.3.1.41 | MAHDIM_04625 | -
b-ketoacyl synthetase (Iso-C16:0) | 15 H+ + 10 NADPH + 5 Malonyl-acyl-carrierprotein- + Iso-C6:0 ACP -> 5 H2O + 5 CO2 + 10 NADP + 5 ACP + Iso-C16:0 ACP | cytosol | 2.3.1.179, 2.3.1.41 | MAHDIM_04625 | -
b-ketoacyl synthetase (C17:0) | 18 H+ + 12 NADPH + 6 Malonyl-acyl-carrierprotein- + Fatty Acid (n-C5:0 ACP) -> 6 H2O + 6 CO2 + 12 NADP + 6 ACP + heptadecanoyl-ACP (n-C17:0ACP) | cytosol | 2.3.1.179, 2.3.1.41 | MAHDIM_04625 | -
MALONYL-ACPDECARBOX-RXN | H+ + Malonyl-acyl-carrierprotein- -> CO2 + Acetyl-ACP | cytosol | 2.3.1.179, 2.3.1.41 | MAHDIM_04625 | -
Acyl-[acyl-carrier-protein]:malonyl-[acyl-carrier-protein] C-acyltransferase (decarboxylating) | H+ + Malonyl-acyl-carrierprotein- + Acetyl-ACP -> CO2 + Acetoacetyl-ACP + ACP | cytosol | 2.3.1.180 | MAHDIM_04390 or MAHDIM_04605 or MAHDIM_04625 | -